E. coli iJR904 (bioasp/meneco-pp): Alternate Carbon Metabolism
Organism: an organism or community that the file does not name
111 reactions.
The model file names no subsystems; reactions are grouped by the subsystem or pathway that their identifiers have in BiGG, VMH, KEGG or MetaCyc, so a group may be only a fragment of its pathway.

1. S-Propane-1,2-diol facilitated transport
   (S)-Propane-1,2-diol [extraorganism] <-> (S)-Propane-1,2-diol [cytosol]

2. Lacaldehyde reductase (S-propane-1,2-diol forming), EC 1.1.1.77
   H+ + lald-L + NADH <-> (S)-Propane-1,2-diol + NAD+  (cytosol)

3. 2-dehydro-D-gluconate reductase (NADH)
   2-Dehydro-D-gluconate + H+ + NADH -> D-Gluconate + NAD+  (cytosol)

4. 5-dehydro-D-gluconate reductase, EC 1.1.1, 1.1.1.69
   5-Dehydro-D-gluconate + H+ + NADPH <-> NADP+ + D-Gluconate  (cytosol)

5. Gluconokinase, EC 2.7.1.12
   ATP C10H12N5O13P3 + D-Gluconate -> ADP C10H12N5O10P2 + H+ + 6-Phospho-D-gluconate  (cytosol)

6. 2-dehydro-D-gluconate reductase (NADPH), EC 1.1.1.215
   2-Dehydro-D-gluconate + H+ + NADPH -> NADP+ + D-Gluconate  (cytosol)

7. 3-(3-hydroxy-phenyl)propionate hydroxylase, EC 1.14.13.127
   3-(3-hydroxy-phenyl)propionate + H+ + NADH + O2 -> H2O + NAD+ + 3-(2,3-Dihydroxyphenyl)propanoate  (cytosol)

8. 2,3-dihydroxypheylpropionate 1,2-dioxygenase, EC 1.13.11.16
   3-(2,3-Dihydroxyphenyl)propanoate + O2 -> 2-Hydroxy-6-oxonona-2,4-diene-1,9-dioate  (cytosol)

9. 2-hydroxy-6-ketonona-2,4-dienedioic acid hydrolase, EC 3.7.1.14
   H2O + 2-Hydroxy-6-oxonona-2,4-diene-1,9-dioate -> Succinate + 2 H+ + 2-Oxopent-4-enoate  (cytosol)

10. 2-oxopent-4-enoate hydratase, EC 4.2.1.80
   H2O + 2-Oxopent-4-enoate -> 4-Hydroxy-2-oxopentanoate  (cytosol)

11. 4-hydroxy-2-oxopentanoate aldolase, EC 4.1.2, 4.1.2.n4, 4.1.3.39
   4-Hydroxy-2-oxopentanoate -> Pyruvate + Acetaldehyde  (cytosol)

12. Aldehyde dehydrogenase (acetaldehyde, NAD), EC 1.2.1.3, 1.2.1.5
   Acetaldehyde + H2O + NAD+ -> Acetate + 2 H+ + NADH  (cytosol)

13. 2-dehydro-3-deoxy-6-phosphogalactonate aldolase, EC 4.1.2.21, 4.1.2.55
   2-Dehydro-3-deoxy-D-galactonate 6-phosphate <-> Pyruvate + Glyceraldehyde 3-phosphate  (cytosol)

14. Tagatose-bisphosphate aldolase, EC 4.1.2.40
   tagdp-D <-> Glyceraldehyde 3-phosphate + Dihydroxyacetone phosphate  (cytosol)

15. L-fuculose 1-phosphate aldolase, EC 4.1.2.17
   L-Fuculose 1-phosphate <-> lald-L + Dihydroxyacetone phosphate  (cytosol)

16. Glycerol-3-phosphate dehydrogenase (NADP), EC 1.1.1.94
   Glycerol 3-phosphate + NADP+ <-> H+ + NADPH + Dihydroxyacetone phosphate  (cytosol)

17. Rhamnulose-1-phosphate aldolase, EC 4.1.2.19
   L-Rhamnulose 1-phosphate <-> lald-L + Dihydroxyacetone phosphate  (cytosol)

18. Lactaldehyde dehydrogenase, EC 1.2.1.22
   H2O + lald-L + NAD+ -> 2 H+ + lac-L + NADH  (cytosol)

19. Methylisocitrate lyase, EC 4.1.3.30
   Methylisocitrate <-> Pyruvate + Succinate  (cytosol)

20. Propanoyl-CoA: succinate CoA-transferase, EC 2.8.3.1
   Propanoyl-CoA + Succinate -> Succinyl-CoA + Propionate (n-C3:0)  (cytosol)

21. Acetate-CoA ligase (ADP-forming), EC 6.2.1.13
   ATP C10H12N5O13P3 + CoA + Propionate (n-C3:0) -> ADP C10H12N5O10P2 + Propanoyl-CoA + Phosphate  (cytosol)

22. 2-methylcitrate synthase, EC 2.3.3.5
   H2O + Oxaloacetate + Propanoyl-CoA -> H+ + 2-Methylcitrate + CoA  (cytosol)

23. 2-methylcitrate dehydratase, EC 4.2.1.79
   2-Methylcitrate -> H2O + Cis-2-Methylaconitate  (cytosol)

24. Propionate kinase, EC 2.7.2.15
   ADP C10H12N5O10P2 + Propanoyl phosphate <-> ATP C10H12N5O13P3 + Propionate (n-C3:0)  (cytosol)

25. Arabinose-5-phosphate isomerase, EC 5.3.1.13
   ru5p-D <-> D-Arabinose 5-phosphate  (cytosol)

26. Arbutin 6-phosphate glucohydrolase, EC 3.2.1.86
   Arbutin 6-phosphate + H2O -> D-Glucose 6-phosphate + Hydroquinone  (cytosol)

27. Phosphoglucomutase, EC 5.4.2.2, 5.4.2.5, 5.4.2.8
   D-Glucose 1-phosphate <-> D-Glucose 6-phosphate  (cytosol)

28. Alpha,alpha-trehalose-phosphate synthase (UDP-forming), EC 2.4.1.15
   D-Glucose 6-phosphate + UDPglucose -> Alpha,alpha'-Trehalose 6-phosphate + H+ + UDP C9H11N2O12P2  (cytosol)

29. Trehalose-6-phosphate hydrolase, EC 3.2.1.122, 3.2.1.93
   H2O + Alpha,alpha'-Trehalose 6-phosphate -> D-Glucose 6-phosphate + glc-D  (cytosol)

30. Trehalose-phosphatase, EC 3.1.3.12
   H2O + Alpha,alpha'-Trehalose 6-phosphate -> Phosphate + Trehalose  (cytosol)

31. Acetyl-CoA:acetoacetyl-CoA transferase, EC 2.8.3.8, 2.8.3.9
   Acetoacetate + Acetyl-CoA -> Acetate + Acetoacetyl-CoA  (cytosol)

32. N-Acetylneuraminate lyase, EC 4.1.3.3
   N-Acetylneuraminate -> Pyruvate + N-Acetyl-D-mannosamine  (cytosol)

33. N-acetyl-D-mannosamine kinase, EC 2.7.1.60
   N-Acetyl-D-mannosamine + ATP C10H12N5O13P3 -> ADP C10H12N5O10P2 + H+ + N-Acetyl-D-mannosamine 6-phosphate  (cytosol)

34. N-acetylglucosamine-6-phosphate deacetylase, EC 3.5.1.25
   N-Acetyl-D-glucosamine 6-phosphate + H2O -> Acetate + D-Glucosamine 6-phosphate  (cytosol)

35. Glucosamine-6-phosphate deaminase, EC 3.5.99.6
   D-Glucosamine 6-phosphate + H2O -> Ammonium + D-Fructose 6-phosphate  (cytosol)

36. Mannose-6-phosphate isomerase, EC 5.3.1.8
   D-Mannose 6-phosphate <-> D-Fructose 6-phosphate  (cytosol)

37. Sorbitol-6-phosphate dehydrogenase, EC 1.1.1.140
   NAD+ + D-Sorbitol 6-phosphate <-> H+ + D-Fructose 6-phosphate + NADH  (cytosol)

38. Alcohol dehydrogenase (glycerol), EC 1.1.1.21, 1.1.1.72
   D-Glyceraldehyde + H+ + NADH <-> NAD+ + Glycerol  (cytosol)

39. Glycerol kinase, EC 2.7.1.30
   ATP C10H12N5O13P3 + Glycerol -> ADP C10H12N5O10P2 + H+ + Glycerol 3-phosphate  (cytosol)

40. Altronate hydrolase, EC 4.2.1.7
   D-Altronate -> 2-Dehydro-3-deoxy-D-gluconate + H2O  (cytosol)

41. 2-dehydro-3-deoxygluconokinase, EC 2.7.1.178, 2.7.1.45
   2-Dehydro-3-deoxy-D-gluconate + ATP C10H12N5O13P3 -> ADP C10H12N5O10P2 + 2-Dehydro-3-deoxy-D-gluconate 6-phosphate + H+  (cytosol)

42. L-arabinose isomerase, EC 5.3.1.4, 5.3.1.5
   arab-L <-> rbl-L  (cytosol)

43. L-ribulokinase (L-ribulose), EC 2.7.1.16
   ATP C10H12N5O13P3 + rbl-L -> ADP C10H12N5O10P2 + H+ + ru5p-L  (cytosol)

44. L-ribulose-phosphate 4-epimerase, EC 5.1.3.4
   ru5p-L <-> xu5p-D  (cytosol)

45. Acetyl-CoA:butyrate-CoA transferase, EC 2.8.3.8
   Acetyl-CoA + Butyrate (n-C4:0) -> Acetate + Butanoyl-CoA  (cytosol)

46. Fatty acid oxidation (Butanoyl-CoA )
   Butanoyl-CoA + FAD + H2O + NAD+ -> H+ + FADH2 + Acetoacetyl-CoA + NADH  (cytosol)

47. Cinnamate dioxygenase, EC 1.14.12.19
   Trans-Cinnamate + H+ + NADH + O2 -> NAD+ + Cis-3-(3-carboxyethenyl)-3,5-cyclohexadiene-1,2-diol  (cytosol)

48. 2,3-dihydroxycinnamate dehydrogenase, EC 1.3.1.87
   Cis-3-(3-carboxyethenyl)-3,5-cyclohexadiene-1,2-diol + NAD+ -> H+ + 2,3-dihydroxicinnamic acid + NADH  (cytosol)

49. 2-dehydro-3-deoxygalactonokinase, EC 2.7.1.178, 2.7.1.58
   2-Dehydro-3-deoxy-D-galactonate + ATP C10H12N5O13P3 -> ADP C10H12N5O10P2 + H+ + 2-Dehydro-3-deoxy-D-galactonate 6-phosphate  (cytosol)

50. Dihydroxyacetone phosphotransferase, EC 2.7.1.121
   Dihydroxyacetone + Phosphoenolpyruvate -> Pyruvate + Dihydroxyacetone phosphate  (cytosol)

51. 2,5-diketo-D-gluconate reductase
   2,5-diketo-D-gluconate + H+ + NADPH -> NADP+ + 2-Dehydro-L-gulonate  (cytosol)

52. 2-dehydro-L-gulonate reductase (NADH)
   2-Dehydro-L-gulonate + H+ + NADH -> idon-L + NAD+  (cytosol)

53. L-idonate 5-dehydrogenase, EC 1.1.1.264, 1.1.1.366
   5-Dehydro-D-gluconate + H+ + NADH <-> idon-L + NAD+  (cytosol)

54. 2-dehydro-L-gulonate reductase (NADPH)
   2-Dehydro-L-gulonate + H+ + NADPH -> NADP+ + idon-L  (cytosol)

55. 2,5-diketo-D-gluconate reductase (NADH)
   2,5-diketo-D-gluconate + H+ + NADH -> 5-Dehydro-D-gluconate + NAD+  (cytosol)

56. L-indonate 5-dehydrogenase (NADP), EC 1.1.1.264
   5-Dehydro-D-gluconate + H+ + NADPH -> NADP+ + idon-L  (cytosol)

57. 2,5-diketo-D-gluconate reductase (NADPH), EC 1.1.1, 1.1.1.215
   2,5-diketo-D-gluconate + H+ + NADPH -> 5-Dehydro-D-gluconate + NADP+  (cytosol)

58. 2,3 dioxo-L-gulonate reductase, EC 1.1.1.130
   2,3-Dioxo-L-gulonate + H+ + NADH -> 3-Dehydro-L-gulonate + NAD+  (cytosol)

59. L-fucose isomerase, EC 5.3.1.3
   fuc-L <-> fcl-L  (cytosol)

60. L-fuculokinase, EC 2.7.1.51
   ATP C10H12N5O13P3 + fcl-L -> ADP C10H12N5O10P2 + H+ + L-Fuculose 1-phosphate  (cytosol)

61. Beta-fructofuranosidase, EC 3.2.1.26
   H2O + Sucrose 6-phosphate -> D-Glucose 6-phosphate + D-Fructose  (cytosol)

62. Fructose-1-phosphate kinase, EC 2.7.1.56
   ATP C10H12N5O13P3 + D-Fructose 1-phosphate -> ADP C10H12N5O10P2 + H+ + D-Fructose 1,6-bisphosphate  (cytosol)

63. Galactarate dehydratase, EC 4.2.1.42
   galct-D -> H2O + 5-Dehydro-4-deoxy-D-glucarate  (cytosol)

64. 5-dehydro-4-deoxyglucarate aldolase, EC 4.1.2.20
   5-Dehydro-4-deoxy-D-glucarate -> Pyruvate + 2-Hydroxy-3-oxopropanoate  (cytosol)

65. Hydroxypyruvate isomerase, EC 5.3.1.22
   Hydroxypyruvate <-> 2-Hydroxy-3-oxopropanoate  (cytosol)

66. A-galactosidase (melibiose), EC 3.2.1.22
   H2O + Melibiose C12H22O11 -> D-Galactose + glc-D  (cytosol)

67. Galactokinase, EC 2.7.1.6
   ATP C10H12N5O13P3 + D-Galactose <-> ADP C10H12N5O10P2 + H+ + Alpha-D-Galactose 1-phosphate  (cytosol)

68. UDPglucose--hexose-1-phosphate uridylyltransferase, EC 2.7.7.12
   Alpha-D-Galactose 1-phosphate + UDPglucose <-> D-Glucose 1-phosphate + UDPgalactose  (cytosol)

69. Maltodextrin phosphorylase (maltopentaose), EC 2.4.1.1
   Maltopentaose + Phosphate <-> D-Glucose 1-phosphate + Maltotetraose  (cytosol)

70. Maltodextrin phosphorylase (maltohexaose), EC 2.4.1.1
   Maltohexaose + Phosphate <-> D-Glucose 1-phosphate + Maltopentaose  (cytosol)

71. Amylomaltase (maltopentaose), EC 2.4.1.25
   Maltose C12H22O11 + Maltopentaose -> Maltohexaose + glc-D  (cytosol)

72. Amylomaltase (maltohexaose), EC 2.4.1.25
   Maltose C12H22O11 + Maltohexaose -> glc-D + Maltoheptaose  (cytosol)

73. Maltodextrin glucosidase (maltoheptaose), EC 3.2.1.20
   H2O + Maltoheptaose -> Maltohexaose + glc-D  (cytosol)

74. Maltodextrin glucosidase (maltohexaose), EC 3.2.1.20
   H2O + Maltohexaose -> glc-D + Maltopentaose  (cytosol)

75. Maltodextrin glucosidase (maltopentaose), EC 3.2.1.20, 3.2.1.74
   H2O + Maltopentaose -> Maltotetraose + glc-D  (cytosol)

76. Amylomaltase (maltotetraose), EC 2.4.1.25
   Maltose C12H22O11 + Maltotetraose -> glc-D + Maltopentaose  (cytosol)

77. Maltodextrin glucosidase (maltotetraose)
   H2O + Maltotetraose -> Maltotriose C18H32O16 + glc-D  (cytosol)

78. Amylomaltase (maltotriose), EC 2.4.1.25
   Maltose C12H22O11 + Maltotriose C18H32O16 -> Maltotetraose + glc-D  (cytosol)

79. UDPglucose 4-epimerase, EC 5.1.3.2
   UDPglucose <-> UDPgalactose  (cytosol)

80. Glucarate dehydratase, EC 4.2.1.40
   D-Glucarate -> H2O + 5-Dehydro-4-deoxy-D-glucarate  (cytosol)

81. Galactitol-1-phosphate dehydrogenase, EC 1.1.1.251, 1.1.1.
   Galactitol 1-phosphate + NAD+ <-> H+ + tag6p-D + NADH  (cytosol)

82. Phosphofructokinase, EC 2.7.1.11, 2.7.1.144, 2.7.1.56
   ATP C10H12N5O13P3 + tag6p-D -> tagdp-D + ADP C10H12N5O10P2 + H+  (cytosol)

83. Glucuronate isomerase (D-glucuronate), EC 5.3.1.12
   D-Glucuronate <-> D-Fructuronate  (cytosol)

84. Mannonate oxidoreductase, EC 1.1.1.57
   D-Mannonate + NAD+ <-> H+ + D-Fructuronate + NADH  (cytosol)

85. 2-hydroxy-6-ketononotrienedioate hydrolase, EC 3.7.1.14
   H2O + 2-hydroxy-6-ketononatrienedioate -> 2 H+ + 2-Oxopent-4-enoate + Fumarate  (cytosol)

86. Hydroxypyruvate reductase (NADPH), EC 1.1.1, 1.1.1.79, 1.1.1.81
   H+ + Hydroxypyruvate + NADPH -> NADP+ + (R)-Glycerate  (cytosol)

87. 3-keto-L-gulonate 6-phosphate decarboxylase, EC 4.1.1.85
   3-keto-L-gulonate-6-phosphate + H+ -> CO2 + xu5p-L  (cytosol)

88. L-xylulose 5-phosphate 3-epimerase, EC 5.-.-.-, 5.1.3.22
   xu5p-L -> ru5p-L  (cytosol)

89. B-galactosidase, EC 3.2.1.108, 3.2.1.23
   H2O + Lactose C12H22O11 -> D-Galactose + glc-D  (cytosol)

90. Methylmalonyl-CoA epimerase, EC 5.1.99.1
   (R)-Methylmalonyl-CoA <-> (S)-Methylmalonyl-CoA  (cytosol)

91. Methylmalonyl-CoA decarboxylase, EC 4.1.1.41, 4.1.1.9
   H+ + (S)-Methylmalonyl-CoA -> CO2 + Propanoyl-CoA  (cytosol)

92. D-mannonate hydrolyase, EC 4.2.1.8
   D-Mannonate -> 2-Dehydro-3-deoxy-D-gluconate + H2O  (cytosol)

93. 2-Oxobutanoate formate lyase, EC 2.3.1, 2.3.1.54
   2-Oxobutanoate + CoA -> Propanoyl-CoA + Formate  (cytosol)

94. Phenylacetate-CoA ligase, EC 6.2.1.30
   ATP C10H12N5O13P3 + CoA + Phenylacetic acid -> Diphosphate + AMP C10H12N5O7P + Phenylacetyl-CoA  (cytosol)

95. Phosphoglycolate phosphatase, EC 3.1.3.18
   2-Phosphoglycolate + H2O -> Phosphate + Glycolate C2H3O3  (cytosol)

96. Glycolate oxidase
   Glycolate C2H3O3 + Ubiquinone-8 -> Glyoxylate + Ubiquinol-8  (cytosol)

97. Glycolate oxidase
   Glycolate C2H3O3 + Menaquinone 8 -> Menaquinol 8 + Glyoxylate  (cytosol)

98. Glycolate oxidase
   2-Demethylmenaquinone 8 + Glycolate C2H3O3 -> 2-Demethylmenaquinol 8 + Glyoxylate  (cytosol)

99. Phosphomannomutase, EC 5.4.2.8
   D-Mannose 1-phosphate <-> D-Mannose 6-phosphate  (cytosol)

100. Phosphopentomutase, EC 5.4.2, 5.4.2.2, 5.4.2.7
   Alpha-D-Ribose 1-phosphate <-> Alpha-D-Ribose 5-phosphate  (cytosol)

101. Phosphopentomutase 2 (deoxyribose), EC 5.4.2.7
   2-Deoxy-D-ribose 1-phosphate <-> 2-Deoxy-D-ribose 5-phosphate  (cytosol)

102. Phenylpropanoate Dioxygenase, EC 1.14.12.19
   H+ + NADH + O2 + Phenylpropanoate -> Cis-3-(3-carboxyethyl)-3,5-cyclohexadiene-1,2-diol + NAD+  (cytosol)

103. 2,3-dihydroxyphenylpropionate dehydrogenase, EC 1.3.1.87
   Cis-3-(3-carboxyethyl)-3,5-cyclohexadiene-1,2-diol + NAD+ -> H+ + 3-(2,3-Dihydroxyphenyl)propanoate + NADH  (cytosol)

104. Ribokinase, EC 2.7.1.15
   ATP C10H12N5O13P3 + rib-D -> ADP C10H12N5O10P2 + H+ + Alpha-D-Ribose 5-phosphate  (cytosol)

105. L-rhamnose isomerase, EC 5.3.1.14
   L-Rhamnose <-> L-Rhamnulose  (cytosol)

106. Rhamnulokinase, EC 2.7.1.5
   ATP C10H12N5O13P3 + L-Rhamnulose -> ADP C10H12N5O10P2 + H+ + L-Rhamnulose 1-phosphate  (cytosol)

107. Tagaturonate reductase, EC 1.1.1.58
   D-Altronate + NAD+ <-> H+ + D-Tagaturonate + NADH  (cytosol)

108. L(+)-tartrate dehydratase, EC 4.2.1.32
   tartr-L -> H2O + Oxaloacetate  (cytosol)

109. Taurine dioxygenase, EC 1.14.11.17
   2-Oxoglutarate + O2 + Taurine C2H7NO3S -> Sulfite + CO2 + Succinate + H+ + Aminoacetaldehyde  (cytosol)

110. Xylose isomerase, EC 5.3.1.5
   xyl-D <-> xylu-D  (cytosol)

111. Xylulokinase, EC 2.7.1.17
   ATP C10H12N5O13P3 + xylu-D -> ADP C10H12N5O10P2 + H+ + xu5p-D  (cytosol)